One subsystem of I46 (AGStecher/OMM12-Resource), a genome-scale metabolic model of [Clostridium] innocuum: 4 reactions and 1 gene.

1. L-Arginine,NADPH:oxygen oxidoreductase (nitric-oxide-forming), EC 1.14.13.39
   3 O2 + NADPH + 2 L-Arginine → 2 H2O + H+ + NADP + 2 Citrulline + 2 NO  (cytosol)
   Genes: QQR26605_1

2. L-Arginine,NADPH:oxygen oxidoreductase (N-(omega)-hydroxyarginine-forming), EC 1.14.13.39
   H+ + O2 + NADPH + L-Arginine → H2O + N-(omega)-Hydroxyarginine + NADP  (cytosol)
   Genes: QQR26605_1
   MetaNetX MNXR106582

3. N-(omega)-Hydroxyarginine,NADPH:oxygen oxidoreductase, EC 1.14.13.39
   2 O2 + NADPH + 2 N-(omega)-Hydroxyarginine → 2 H2O + H+ + NADP + 2 Citrulline + 2 NO  (cytosol)
   Genes: QQR26605_1

4. L-Arginine,NADPH:oxygen oxidoreductase (nitric-oxide-forming), EC 1.14.13.39
   H+ + 4 O2 + 3 NADPH + 2 L-Arginine → 4 H2O + 3 NADP + 2 Citrulline + 2 NO  (cytosol)
   Genes: QQR26605_1

Subsystem: nitric oxide biosynthesis I (plants)